S. cerevisiae iND750 (Midnighter/pyorganism): Threonine and Lysine Metabolism
Organism: Saccharomyces cerevisiae S288C
18 reactions and 15 genes.

- H2O + O-Phospho-4-hydroxy-L-threonine → 4-Hydroxy-L-threonine + Phosphate in the cytosol. _4-Hydroxy-L-threonine synthase (EC 4.2.3, 4.2.3.1), encoded by THR4.
- 2-Oxoadipate + L-Glutamate ⇌ L-2-Aminoadipate + 2-Oxoglutarate in the cytosol. _2-aminoadipate transaminase (EC 2.6.1.39), no gene assigned.
- L-2-Aminoadipate + ATP + H+ + NADPH → L-2-Aminoadipate 6-semialdehyde + AMP + NADP+ + Diphosphate in the cytosol. L-aminoadipate-semialdehyde dehydrogenase (NADPH) (EC 1.2.1.31), encoded by LYS2 and LYS5.
- L-2-Aminoadipate 6-semialdehyde + L-Glutamate + H+ + NADPH ⇌ H2O + NADP+ + L-Saccharopine in the cytosol. saccharopine dehydrogenase (NADP, L-glutamate forming) (EC 1.5.1.10), encoded by LYS9.
- H2O + NAD+ + L-Saccharopine ⇌ 2-Oxoglutarate + H+ + L-Lysine + NADH in the cytosol. saccharopine dehydrogenase (NAD, L-lysine forming) (EC 1.5.1.7), encoded by LYS1.
- ATP + L-Lysine + tRNA(Lys) → AMP + L-Lysine-tRNA (Lys) + Diphosphate in the cytosol. Lysyl-tRNA synthetase (EC 6.1.1.6), encoded by KRS1.
- L-2-Aminoadipate + ATP + H+ + NADH → L-2-Aminoadipate 6-semialdehyde + AMP + NAD+ + Diphosphate in the cytosol. L-aminoadipate-semialdehyde dehydrogenase (NADH) (EC 1.2.1.31), encoded by LYS2 and LYS5.
- ATP + L-Lysine + tRNA(Lys) → AMP + L-Lysine-tRNA (Lys) + Diphosphate in the mitochondria. Lysyl-tRNA synthetase, mitochondrial (EC 6.1.1.6), encoded by MSK1.
- 2-Hydroxybutane-1,2,4-tricarboxylate ⇌ But-1-ene-1,2,4-tricarboxylate + H2O in the mitochondria. _2-methylcitrate dehydratase, mitochondrial (EC 4.2.1.79), no gene assigned.
- But-1-ene-1,2,4-tricarboxylate + H2O ⇌ Homoisocitrate in the mitochondria. homoacontinate hydratase, mitochondrial (EC 4.2.1.36), encoded by LYS4.
- Homoisocitrate + NAD+ ⇌ H+ + NADH + Oxaloglutarate in the mitochondria. homoisocitrate dehydrogenase (EC 1.1.1.155), encoded by LYS12.
- H+ + Oxaloglutarate ⇌ 2-Oxoadipate + CO2 in the mitochondria. non-enzymatic reaction (EC 1.1.1.286, 1.1.1.87), no gene assigned.
- Acetaldehyde + Glycine → L-Threonine in the cytosol. Threonine aldolase (EC 4.1.2.5), encoded by GLY1.
- L-Threonine → 2-Oxobutanoate + Ammonium in the cytosol. L-threonine deaminase (EC 4.3.1.19), encoded by (CHA1) or (SRY1).
- ATP + L-Threonine + tRNA(Thr) → AMP + Diphosphate + L-Threonyl-tRNA(Thr) in the cytosol. Threonyl-tRNA synthetase (EC 6.1.1.3), encoded by THS1.
- L-Threonine → 2-Oxobutanoate + Ammonium in the mitochondria. L-threonine deaminase, mitochondrial (EC 4.3.1.19), encoded by ILV1.
- H2O + O-Phospho-L-homoserine → Phosphate + L-Threonine in the cytosol. threonine synthase (EC 4.2.3.1), encoded by THR4.
- ATP + L-Threonine + tRNA(Thr) → AMP + Diphosphate + L-Threonyl-tRNA(Thr) in the mitochondria. threonyl-tRNA synthetase, mitochondrial (EC 6.1.1.3), encoded by MST1.